One subsystem of SRR9205668.asm1 (Gibbons-Lab/2021_microbiome_course_data), a genome-scale metabolic model of an organism or community that the file does not name: 16 reactions and 15 genes.
The model file names no subsystems; reactions are grouped by the subsystem or pathway that their identifiers have in BiGG, VMH, KEGG or MetaCyc, so a group may be only a fragment of its pathway.

- 2-Amino-4-hydroxy-6-(erythro-1,2,3-trihydroxypropyl)dihydropteridine triphosphate + 3 H2O => Dihydroneopterin + 2 H+ + 3 Phosphate in the cytosol. Alkaline phosphatase  Dihydroneopterin (EC 3.1.3.1), encoded by k141_15_44 or k141_16_8.
- Folate + NADPH + H+ => 7,8-Dihydrofolate + NADP+ in the cytosol. Folate reductase (EC 1.5.1.3), encoded by k141_21_132.
- 5-Formiminotetrahydrofolate + 2 H+ => 5,10-Methenyltetrahydrofolate + Ammonium in the cytosol. Formimidoyltransferase cyclodeaminase reversible (EC 4.3.1.4), encoded by k141_28_13.
- H2O + 5,10-Methenyltetrahydrofolate <=> 10-Formyltetrahydrofolate + H+ in the cytosol. Methenyltetrahydrofolate cyclohydrolase (EC 1.5.1.15, 3.5.4.9), encoded by k141_21_13.
- H2O + 5,10-Methenyltetrahydrofolate => 10-Formyltetrahydrofolate + H+ in the cytosol. Methenyltetrahydrofolate cyclohydrolase (EC 1.5.1.15, 3.5.4.9), encoded by k141_21_13.
- 5,10-Methylenetetrahydrofolate + NADP+ <=> 5,10-Methenyltetrahydrofolate + NADPH in the cytosol. Methylenetetrahydrofolate dehydrogenase (NADP) (EC 1.5.1.5), encoded by k141_21_13.
- H2O + 5,10-Methenyltetrahydrofolate => 5-Formyltetrahydrofolate + H+ in the cytosol. Tetrahydrofolate aminomethyltransferase (EC 2.1.2.10), encoded by k141_28_58.
- 5-Formyltetrahydrofolate + H+ => H2O + 5,10-Methenyltetrahydrofolate in the cytosol. Aminomethyltransferase (EC 2.1.2.10), encoded by k141_21_207.
- 5-Formyltetrahydrofolate + L-Glutamate => N-Formyl-L-glutamate + 5,6,7,8-Tetrahydrofolate in the cytosol. 5-Formyltetrahydrofolate (EC 2.1.2.5), encoded by k141_28_13.
- ATP + Formate + 5,6,7,8-Tetrahydrofolate => 10-Formyltetrahydrofolate + ADP + Phosphate in the cytosol. Formate-tetrahydrofolate ligase (EC 6.3.4.3), encoded by k141_21_13.
- Glycine + NAD+ + 5,6,7,8-Tetrahydrofolate => CO2 + 5,10-Methylenetetrahydrofolate + NADH + Ammonium in the cytosol. Glycine Cleavage System (EC 1.4.4.2, 1.8.1.4, 2.1.2.10), encoded by k141_35_210 or (k141_21_207 and k141_35_271 and k141_57_171) or (k141_21_207 and k141_35_210 and k141_35_271 and k141_57_171).
- 5,10-Methylenetetrahydrofolate + NAD+ => 5,10-Methenyltetrahydrofolate + NADH in the cytosol. Methylenetetrahydrofolate dehydrogenase  NAD (EC 1.5.1.15), encoded by k141_21_13.
- 2 H+ + 5,10-Methylenetetrahydrofolate + NADPH => 5-Methyltetrahydrofolate + NADP+ in the cytosol. 5 10 methylenetetrahydrofolatereductase  NADPH (EC 1.5.1.20), encoded by k141_38_48 or k141_38_49.
- Glycolaldehyde + H2O + NAD+ => Glycolate + 2 H+ + NADH in the cytosol. Glycolaldehyde dehydrogenase (EC 1.2.1.21), no gene assigned.
- 2 Amino 4 hydroxy 6 hydroxymethyl 7 8 dihydropteridine + ATP => 2 Amino 4 hydroxy 6 hydroxymethyl 7 8 dihydropteridine diphosphate + AMP + H+ in the cytosol. 2-amino-4-hydroxy-6-hydroxymethyldihydropteridine diphosphokinase, encoded by k141_23_138 or k141_23_210.
- 2 Amino 4 hydroxy 6 hydroxymethyl 7 8 dihydropteridine diphosphate + 4-Aminobenzoate => Dihydropteroate + Diphosphate in the cytosol. Dihydropteroate synthase (EC 2.5.1.15), encoded by k141_39_204.

Genes: k141_15_44, k141_16_8, k141_39_204, k141_21_132, k141_21_207, k141_28_13, k141_21_13, k141_35_210, k141_35_271, k141_57_171, k141_23_138, k141_23_210, k141_38_48, k141_38_49, k141_28_58

Subsystem: Folate Metabolism